One subsystem of ModelinRefCondition_asp_L_c (bgoli/cbmpy-dev), a genome-scale metabolic model of an organism or community that the file does not name: 3 reactions.
The model file names no subsystems; reactions are grouped by the subsystem or pathway that their identifiers have in BiGG, VMH, KEGG or MetaCyc, so a group may be only a fragment of its pathway.

1. phosphoenolpyruvate carboxylase, EC 4.1.1.31
   CO2 + H2O + Phosphoenolpyruvate → H+ + Phosphate + Oxaloacetate  (cytosol)

2. inorganic diphosphatase, EC 3.6.1.1
   H2O + Diphosphate → H+ + 2 Phosphate  (cytosol)

3. malic enzyme (NAD), EC 1.1.1.38, 1.1.1.39
   NADP+ + L-Malate → CO2 + NADPH + Pyruvate  (cytosol)

Subsystem: Anaplerotic Reactions